One subsystem of AGORA2 Klebsiella pneumoniae VAKPC270, a genome-scale metabolic model of Klebsiella pneumoniae VAKPC270, version 2.01: 492 reactions (part 1 of 2).
Reactions are grouped by the subsystem they have in other AGORA2 strains.

1. (S)-propane-1,2-diol diffusion extracellular to periplasm
   (S)-propane-1,2-diol [extracellular] <-> (S)-propane-1,2-diol [periplasm]

2. S-Propane-1,2-diol facilitated transport, periplasmatic
   (S)-propane-1,2-diol [periplasm] <-> (S)-propane-1,2-diol [cytoplasm]

3. Propane-1,3-diol diffusion extracellular to periplasm
   Propane-1,3-diol [extracellular] <-> Propane-1,3-diol [periplasm]

4. 1,3-propanediol transporter via diffusion, periplasmatic
   Propane-1,3-diol [periplasm] <-> Propane-1,3-diol [cytoplasm]

5. 1,5-Diaminopentane diffusion extracellular to periplasm
   1,5-Diaminopentane [extracellular] <-> 1,5-Diaminopentane [periplasm]

6. Lysine/Cadaverine antiporter, periplasmatic
   1,5-Diaminopentane [cytoplasm] + proton [periplasm] + L-lysine [periplasm] <-> 1,5-Diaminopentane [periplasm] + proton [cytoplasm] + L-lysine [cytoplasm]

7. L-lysine reversible transport via proton symport, periplasmatic
   proton [periplasm] + L-lysine [periplasm] <-> proton [cytoplasm] + L-lysine [cytoplasm]

8. L-lysine transport out via proton antiport (cytoplasm to extracellular), periplasmatic
   proton [periplasm] + L-lysine [cytoplasm] -> proton [cytoplasm] + L-lysine [periplasm]

9. L-lysine diffusion extracellular to periplasm
   L-lysine [extracellular] <-> L-lysine [periplasm]

10. 1,5-Diaminopentane (cadaverine) export, periplasmatic
   1,5-Diaminopentane [cytoplasm] -> 1,5-Diaminopentane [periplasm]

11. 2-Demethylmenaquinone 8 diffusion extracellular to periplasm
   2-Demethylmenaquinone 8 [extracellular] <-> 2-Demethylmenaquinone 8 [periplasm]

12. 2-Demethylmenaquinone 8 uptake via ABC transporter, periplasmatic
   2-Demethylmenaquinone 8 [periplasm] + ATP [cytoplasm] + Water [cytoplasm] -> 2-Demethylmenaquinone 8 [cytoplasm] + ADP [cytoplasm] + proton [cytoplasm] + hydrogenphosphate [cytoplasm]

13. 2-Hydroxyphenylacetate diffusion extracellular to periplasm
   2-Hydroxyphenylacetate [extracellular] <-> 2-Hydroxyphenylacetate [periplasm]

14. 2-Hydroxyphenylacetate transport in via proton symport reversible, periplasmatic
   2-Hydroxyphenylacetate [periplasm] + proton [periplasm] <-> 2-Hydroxyphenylacetate [cytoplasm] + proton [cytoplasm]

15. (3,4-dihydroxyphenyl)acetate diffusion extracellular to periplasm
   (3,4-dihydroxyphenyl)acetate [extracellular] <-> (3,4-dihydroxyphenyl)acetate [periplasm]

16. (3,4-dihydroxyphenyl)acetate transport in via proton symport reversible, periplasmatic
   (3,4-dihydroxyphenyl)acetate [periplasm] + proton [periplasm] <-> (3,4-dihydroxyphenyl)acetate [cytoplasm] + proton [cytoplasm]

17. L-dopa diffusion extracellular to periplasm
   L-dopa [extracellular] <-> L-dopa [periplasm]

18. L-Dopa/Dopamine antiport, periplasmatic
   L-dopa [periplasm] + Dopamine [cytoplasm] <-> L-dopa [cytoplasm] + Dopamine [periplasm]

19. Dopamine diffusion extracellular to periplasm
   Dopamine [extracellular] <-> Dopamine [periplasm]

20. 3-Hydroxyphenylacetate diffusion extracellular to periplasm
   3-Hydroxyphenylacetate [extracellular] <-> 3-Hydroxyphenylacetate [periplasm]

21. 3-Hydroxyphenylacetate transport in via proton symport reversible, periplasmatic
   3-Hydroxyphenylacetate [periplasm] + proton [periplasm] <-> 3-Hydroxyphenylacetate [cytoplasm] + proton [cytoplasm]

22. 4-Aminobutanoate diffusion extracellular to periplasm
   4-Aminobutanoate [extracellular] <-> 4-Aminobutanoate [periplasm]

23. Transport of 4-Aminobutyrate  via Proton Symport, Reversible, periplasmatic
   4-Aminobutanoate [periplasm] + proton [periplasm] <-> 4-Aminobutanoate [cytoplasm] + proton [cytoplasm]

24. (4-hydroxyphenyl)acetaldehyde diffusion extracellular to periplasm
   (4-hydroxyphenyl)acetaldehyde [extracellular] <-> (4-hydroxyphenyl)acetaldehyde [periplasm]

25. (4-hydroxyphenyl)acetaldehyde transport in via proton symport reversible, periplasmatic
   (4-hydroxyphenyl)acetaldehyde [periplasm] + proton [periplasm] <-> (4-hydroxyphenyl)acetaldehyde [cytoplasm] + proton [cytoplasm]

26. 5-aminosalicylic acid (Mesalamine) diffusion extracellular to periplasm
   5-Aminosalicylic Acid (Mesalamine) [extracellular] <-> 5-Aminosalicylic Acid (Mesalamine) [periplasm]

27. 5-aminosalicylic acid permease, periplasmatic
   5-Aminosalicylic Acid (Mesalamine) [periplasm] <-> 5-Aminosalicylic Acid (Mesalamine) [cytoplasm]

28. 5-Fluorouracil diffusion extracellular to periplasm
   5-Fluorouracil [extracellular] <-> 5-Fluorouracil [periplasm]

29. 5-Fluorouracil transport via Faciliated Diffusion, periplasmatic
   5-Fluorouracil [periplasm] <-> 5-Fluorouracil [cytoplasm]

30. 7-Aminoclonazepam diffusion extracellular to periplasm
   7-Aminoclonazepam [extracellular] <-> 7-Aminoclonazepam [periplasm]

31. L-arabinitol diffusion extracellular to periplasm
   L-arabinitol [extracellular] <-> L-arabinitol [periplasm]

32. L-Arabitol Transport in via Proton Symporter, periplasmatic
   L-arabinitol [periplasm] + proton [periplasm] <-> L-arabinitol [cytoplasm] + proton [cytoplasm]

33. N-Acetyl-5-Aminosalicylic Acid permease, periplasmatic
   N-Acetyl-5-Aminosalicylic Acid [cytoplasm] <-> N-Acetyl-5-Aminosalicylic Acid [periplasm]

34. N-Acetyl-5-Aminosalicylic Acid diffusion extracellular to periplasm
   N-Acetyl-5-Aminosalicylic Acid [extracellular] <-> N-Acetyl-5-Aminosalicylic Acid [periplasm]

35. acetaldehyde diffusion extracellular to periplasm
   Acetaldehyde [extracellular] <-> Acetaldehyde [periplasm]

36. Acetaldehyde Reversible Transport, periplasmatic
   Acetaldehyde [periplasm] <-> Acetaldehyde [cytoplasm]

37. N-acetyl-D-glucosamine diffusion extracellular to periplasm
   N-acetyl-D-glucosamine [extracellular] <-> N-acetyl-D-glucosamine [periplasm]

38. N-Acetyl-D-glucosamine transport via PEP:Pyr PTS, periplasmatic
   N-acetyl-D-glucosamine [periplasm] + Phosphoenolpyruvate [cytoplasm] -> N-acetyl-D-glucosamine 6-phosphate(2-) [cytoplasm] + Pyruvate [cytoplasm]

39. N-Acetylisoniazid permease, periplasmatic
   N-Acetylisoniazid [cytoplasm] <-> N-Acetylisoniazid [periplasm]

40. N-Acetylisoniazid diffusion extracellular to periplasm
   N-Acetylisoniazid [extracellular] <-> N-Acetylisoniazid [periplasm]

41. (R)-Acetoin diffusion extracellular to periplasm
   (R)-Acetoin [extracellular] <-> (R)-Acetoin [periplasm]

42. R acetoin diffusion, periplasmatic
   (R)-Acetoin [periplasm] <-> (R)-Acetoin [cytoplasm]

43. acetate diffusion extracellular to periplasm
   Acetate [extracellular] <-> Acetate [periplasm]

44. acetate transporter, periplasmatic
   Acetate [periplasm] <-> Acetate [cytoplasm]

45. Adenosine diffusion extracellular to periplasm
   Adenosine [extracellular] <-> Adenosine [periplasm]

46. Adenosine Transport Cnt3, periplasmatic
   Adenosine [periplasm] + proton [periplasm] <-> Adenosine [cytoplasm] + proton [cytoplasm]

47. Adenosylcobalamin diffusion extracellular to periplasm
   Adenosylcobalamin [extracellular] <-> Adenosylcobalamin [periplasm]

48. Adenosylcobalamin transport via ABC system, periplasmatic
   Adenosylcobalamin [periplasm] + ATP [cytoplasm] + Water [cytoplasm] -> Adenosylcobalamin [cytoplasm] + ADP [cytoplasm] + proton [cytoplasm] + hydrogenphosphate [cytoplasm]

49. Release of B12 by SIMPle Diffusion, periplasmatic
   Adenosylcobalamin [cytoplasm] -> Adenosylcobalamin [periplasm]

50. 2-Oxoglutarate diffusion extracellular to periplasm
   2-Oxoglutarate [extracellular] <-> 2-Oxoglutarate [periplasm]

51. 2-oxoglutarate reversible transport via symport, periplasmatic
   2-Oxoglutarate [periplasm] + proton [periplasm] <-> 2-Oxoglutarate [cytoplasm] + proton [cytoplasm]

52. L-alanyl-L-aspartate diffusion extracellular to periplasm
   L-alanyl-L-aspartate [extracellular] <-> L-alanyl-L-aspartate [periplasm]

53. L-alanyl-L-aspartate transport via ABC system, periplasmatic
   L-alanyl-L-aspartate [periplasm] + ATP [cytoplasm] + Water [cytoplasm] -> ADP [cytoplasm] + L-alanyl-L-aspartate [cytoplasm] + proton [cytoplasm] + hydrogenphosphate [cytoplasm]

54. L-alanyl-L-glutamine diffusion extracellular to periplasm
   L-alanyl-L-glutamine [extracellular] <-> L-alanyl-L-glutamine [periplasm]

55. L-alanyl-L-glutamine transport via ABC system, periplasmatic
   L-alanyl-L-glutamine [periplasm] + ATP [cytoplasm] + Water [cytoplasm] -> ADP [cytoplasm] + L-alanyl-L-glutamine [cytoplasm] + proton [cytoplasm] + hydrogenphosphate [cytoplasm]

56. L-alanyl-L-glutamate diffusion extracellular to periplasm
   L-alanyl-L-glutamate [extracellular] <-> L-alanyl-L-glutamate [periplasm]

57. L-alanyl-L-glutamate transport via ABC system, periplasmatic
   L-alanyl-L-glutamate [periplasm] + ATP [cytoplasm] + Water [cytoplasm] -> ADP [cytoplasm] + L-alanyl-L-glutamate [cytoplasm] + proton [cytoplasm] + hydrogenphosphate [cytoplasm]

58. L-alanylglycine diffusion extracellular to periplasm
   L-alanylglycine [extracellular] <-> L-alanylglycine [periplasm]

59. L-alanylglycine transport via ABC system, periplasmatic
   L-alanylglycine [periplasm] + ATP [cytoplasm] + Water [cytoplasm] -> ADP [cytoplasm] + L-alanylglycine [cytoplasm] + proton [cytoplasm] + hydrogenphosphate [cytoplasm]

60. L-alanyl-L-histidine diffusion extracellular to periplasm
   L-alanyl-L-histidine [extracellular] <-> L-alanyl-L-histidine [periplasm]

61. L-alanyl-L-histidine transport via ABC system, periplasmatic
   L-alanyl-L-histidine [periplasm] + ATP [cytoplasm] + Water [cytoplasm] -> ADP [cytoplasm] + L-alanyl-L-histidine [cytoplasm] + proton [cytoplasm] + hydrogenphosphate [cytoplasm]

62. L-alanyl-L-leucine diffusion extracellular to periplasm
   L-alanyl-L-leucine [extracellular] <-> L-alanyl-L-leucine [periplasm]

63. L-alanyl-L-leucine transport via ABC system, periplasmatic
   L-alanyl-L-leucine [periplasm] + ATP [cytoplasm] + Water [cytoplasm] -> ADP [cytoplasm] + L-alanyl-L-leucine [cytoplasm] + proton [cytoplasm] + hydrogenphosphate [cytoplasm]

64. L-alanyl-L-threonine diffusion extracellular to periplasm
   L-alanyl-L-threonine [extracellular] <-> L-alanyl-L-threonine [periplasm]

65. L-alanyl-L-threonine transport via ABC system, periplasmatic
   L-alanyl-L-threonine [periplasm] + ATP [cytoplasm] + Water [cytoplasm] -> ADP [cytoplasm] + L-alanyl-L-threonine [cytoplasm] + proton [cytoplasm] + hydrogenphosphate [cytoplasm]

66. D-alanine diffusion extracellular to periplasm
   D-alanine [extracellular] <-> D-alanine [periplasm]

67. D-Alanine Transport via Proton Symport, periplasmatic
   D-alanine [periplasm] + proton [periplasm] <-> D-alanine [cytoplasm] + proton [cytoplasm]

68. L-alanine diffusion extracellular to periplasm
   L-alanine [extracellular] <-> L-alanine [periplasm]

69. Transport of Alanine via Pat4, periplasmatic
   L-alanine [periplasm] <-> L-alanine [cytoplasm]

70. L-alanine transport in via proton symport, periplasmatic
   L-alanine [periplasm] + proton [periplasm] -> L-alanine [cytoplasm] + proton [cytoplasm]

71. Allantoin diffusion extracellular to periplasm
   Allantoin [extracellular] <-> Allantoin [periplasm]

72. Allatoin transport in via proton symport, periplasmatic
   Allantoin [periplasm] + proton [periplasm] <-> Allantoin [cytoplasm] + proton [cytoplasm]

73. 7-Amino Nitrozepam diffusion extracellular to periplasm
   7-Amino Nitrozepam [extracellular] <-> 7-Amino Nitrozepam [periplasm]

74. Arabinotriose diffusion extracellular to periplasm
   Arabinotriose [extracellular] <-> Arabinotriose [periplasm]

75. L-arabinose diffusion extracellular to periplasm
   L-arabinose [extracellular] <-> L-arabinose [periplasm]

76. L-arabinose transport via ABC system, periplasmatic, EC 3.6.3.17
   L-arabinose [periplasm] + ATP [cytoplasm] + Water [cytoplasm] -> ADP [cytoplasm] + L-arabinose [cytoplasm] + proton [cytoplasm] + hydrogenphosphate [cytoplasm]

77. Arbutin diffusion extracellular to periplasm
   Arbutin [extracellular] <-> Arbutin [periplasm]

78. arbutin transport via PEP:Pyr PTS, periplasmatic
   Arbutin [periplasm] + Phosphoenolpyruvate [cytoplasm] -> Arbutin 6-phosphate [cytoplasm] + Pyruvate [cytoplasm]

79. L-arginine diffusion extracellular to periplasm
   L-arginine [extracellular] <-> L-arginine [periplasm]

80. Y+Lat2 Utilized Transport, periplasmatic
   L-arginine [periplasm] + Ornithine [cytoplasm] <-> L-arginine [cytoplasm] + Ornithine [periplasm]

81. ornithine transport via ABC system, periplasmatic, EC 3.6.3.21
   ATP [cytoplasm] + Water [cytoplasm] + Ornithine [periplasm] -> ADP [cytoplasm] + proton [cytoplasm] + Ornithine [cytoplasm] + hydrogenphosphate [cytoplasm]

82. Ornithine diffusion extracellular to periplasm
   Ornithine [extracellular] <-> Ornithine [periplasm]

83. arsenite diffusion extracellular to periplasm
   arsenite [extracellular] <-> arsenite [periplasm]

84. arsenite transport via diffusion, periplasmatic
   arsenite [periplasm] <-> arsenite [cytoplasm]

85. arsenate diffusion extracellular to periplasm
   arsenate [extracellular] <-> arsenate [periplasm]

86. Arsenate transport via permease, periplasmatic
   arsenate [periplasm] <-> arsenate [cytoplasm]

87. L-aspartate diffusion extracellular to periplasm
   L-aspartate [extracellular] <-> L-aspartate [periplasm]

88. L-aspartate transport via ABC system, periplasmatic, EC 3.6.3.21
   L-aspartate [periplasm] + ATP [cytoplasm] + Water [cytoplasm] -> ADP [cytoplasm] + L-aspartate [cytoplasm] + proton [cytoplasm] + hydrogenphosphate [cytoplasm]

89. Aspartate transport via proton symport (2 H) irreversible, periplasmatic
   L-aspartate [periplasm] + 2 proton [periplasm] -> L-aspartate [cytoplasm] + 2 proton [cytoplasm]

90. L-asparate transport via proton symport (3 H), periplasmatic
   L-aspartate [periplasm] + 3 proton [periplasm] -> L-aspartate [cytoplasm] + 3 proton [cytoplasm]

91. (R)-3-hydroxybutyrate diffusion extracellular to periplasm
   (R)-3-hydroxybutyrate [extracellular] <-> (R)-3-hydroxybutyrate [periplasm]

92. Transport of (R)-3-hydroxybutanoate [extraorganism-cytosol](passive), periplasmatic
   (R)-3-hydroxybutyrate [periplasm] <-> (R)-3-hydroxybutyrate [cytoplasm]

93. R 2 3 Butanediol diffusion extracellular to periplasm
   R R 2 3 Butanediol [extracellular] <-> R R 2 3 Butanediol [periplasm]

94. R R butanediol transport inout via diffusion reversible, periplasmatic
   R R 2 3 Butanediol [cytoplasm] <-> R R 2 3 Butanediol [periplasm]

95. butanesulfonate diffusion extracellular to periplasm
   butanesulfonate [extracellular] <-> butanesulfonate [periplasm]

96. butanesulfonate transport via ABC system, periplasmatic
   ATP [cytoplasm] + butanesulfonate [periplasm] + Water [cytoplasm] -> ADP [cytoplasm] + butanesulfonate [cytoplasm] + proton [cytoplasm] + hydrogenphosphate [cytoplasm]

97. Benzamide transport via proton symport, periplasm
   Benzamide [periplasm] + proton [periplasm] <-> Benzamide [cytoplasm] + proton [cytoplasm]

98. beta-glucuronidase reaction product export Benzoate, periplasmatic
   benzoate [cytoplasm] -> benzoate [periplasm]

99. benzoate diffusion extracellular to periplasm
   benzoate [extracellular] <-> benzoate [periplasm]

100. chenodeoxycholate diffusion extracellular to periplasm
   chenodeoxycholate [extracellular] <-> chenodeoxycholate [periplasm]

101. calcium(2+) diffusion extracellular to periplasm, EC 3.6.3.8
   calcium(2+) [extracellular] <-> calcium(2+) [periplasm]

102. Calcium transport via proton antiport, irreversible, periplasmatic
   calcium(2+) [periplasm] + proton [cytoplasm] -> calcium(2+) [cytoplasm] + proton [periplasm]

103. Cob(I)alamin diffusion extracellular to periplasm
   Cob(I)alamin [extracellular] <-> Cob(I)alamin [periplasm]

104. Cob(1)alamin transport via ABC system, periplasmatic, EC 3.6.3.33
   ATP [cytoplasm] + Cob(I)alamin [periplasm] + Water [cytoplasm] -> ADP [cytoplasm] + Cob(I)alamin [cytoplasm] + proton [cytoplasm] + hydrogenphosphate [cytoplasm]

105. Cobalamin secretion, periplasmatic
   Cob(I)alamin [cytoplasm] -> Cob(I)alamin [periplasm]

106. Cob(II)alamin diffusion extracellular to periplasm
   Cob(II)alamin [extracellular] <-> Cob(II)alamin [periplasm]

107. Cob(II)alamin transport via ABC system, periplasmatic
   ATP [cytoplasm] + Cob(II)alamin [periplasm] + Water [cytoplasm] -> ADP [cytoplasm] + Cob(II)alamin [cytoplasm] + proton [cytoplasm] + hydrogenphosphate [cytoplasm]

108. cadmium transport out via ABC system, periplasmatic
   ATP [cytoplasm] + Cadmium [cytoplasm] + Water [cytoplasm] -> ADP [cytoplasm] + Cadmium [periplasm] + proton [cytoplasm] + hydrogenphosphate [cytoplasm]

109. Cadmium diffusion extracellular to periplasm
   Cadmium [extracellular] <-> Cadmium [periplasm]

110. cellobiose diffusion extracellular to periplasm
   cellobiose [extracellular] <-> cellobiose [periplasm]

111. cellobiose transport via PEPPyr PTS, periplasmatic
   cellobiose [periplasm] + Phosphoenolpyruvate [cytoplasm] -> 6-Phospho-beta-D-glucosyl-(1,4)-D-glucose [cytoplasm] + Pyruvate [cytoplasm]

112. L-cysteinylglycine diffusion extracellular to periplasm
   L-cysteinylglycine [extracellular] <-> L-cysteinylglycine [periplasm]

113. L-cysteinylglycine transport via ABC system, periplasmatic
   ATP [cytoplasm] + L-cysteinylglycine [periplasm] + Water [cytoplasm] -> ADP [cytoplasm] + L-cysteinylglycine [cytoplasm] + proton [cytoplasm] + hydrogenphosphate [cytoplasm]

114. Chloramphenicol diffusion extracellular to periplasm
   Chloramphenicol [extracellular] <-> Chloramphenicol [periplasm]

115. Cholate diffusion extracellular to periplasm
   Cholate [extracellular] <-> Cholate [periplasm]

116. Choline diffusion extracellular to periplasm
   Choline [extracellular] <-> Choline [periplasm]

117. choline transport via proton symport, reversible, periplasmatic
   Choline [periplasm] + proton [periplasm] <-> Choline [cytoplasm] + proton [cytoplasm]

118. Citrate diffusion extracellular to periplasm
   Citrate [extracellular] <-> Citrate [periplasm]

119. citrate transport in via proton symport, periplasmatic
   Citrate [periplasm] + proton [periplasm] -> Citrate [cytoplasm] + proton [cytoplasm]

120. iron (III) dicitrate transport via ABC system, periplasmatic
   ATP [cytoplasm] + 2 Citrate [periplasm] + Fe3+ [periplasm] + Water [cytoplasm] -> ADP [cytoplasm] + 2 Citrate [cytoplasm] + Fe3+ [cytoplasm] + proton [cytoplasm] + hydrogenphosphate [cytoplasm]

121. Chloride diffusion extracellular to periplasm
   Chloride [extracellular] <-> Chloride [periplasm]

122. Major Facilitator(MFS) TCDB:2.A.1.14.6, periplasmatic
   Chloride [periplasm] <-> Chloride [cytoplasm]

123. carbon dioxide diffusion extracellular to periplasm
   Carbon dioxide [extracellular] <-> Carbon dioxide [periplasm]

124. CO2 Transporter via Diffusion, periplasmatic
   Carbon dioxide [periplasm] <-> Carbon dioxide [cytoplasm]

125. Co2+ diffusion extracellular to periplasm
   Co2+ [extracellular] <-> Co2+ [periplasm]

126. cobalt transport in/out via permease (no H+), periplasmatic
   Co2+ [cytoplasm] <-> Co2+ [periplasm]

127. cytosine diffusion extracellular to periplasm
   cytosine [extracellular] <-> cytosine [periplasm]

128. cytosine transport in via proton symport, periplasmatic
   cytosine [periplasm] + proton [periplasm] -> cytosine [cytoplasm] + proton [cytoplasm]

129. Cu2+ diffusion extracellular to periplasm
   Cu2+ [extracellular] <-> Cu2+ [periplasm]

130. Copper transport via ABC system, periplasmatic
   ATP [cytoplasm] + Cu2+ [periplasm] + Water [cytoplasm] -> ADP [cytoplasm] + Cu2+ [cytoplasm] + proton [cytoplasm] + hydrogenphosphate [cytoplasm]

131. Copper export via ATPase, periplasmatic
   ATP [cytoplasm] + Cu2+ [cytoplasm] + Water [cytoplasm] -> ADP [cytoplasm] + Cu2+ [periplasm] + proton [cytoplasm] + hydrogenphosphate [cytoplasm]

132. Cytidine diffusion extracellular to periplasm
   Cytidine [extracellular] <-> Cytidine [periplasm]

133. Cytidine Transport in via Proton Symport, Reversible, periplasmatic
   Cytidine [periplasm] + proton [periplasm] <-> Cytidine [cytoplasm] + proton [cytoplasm]

134. Clonazepam diffusion extracellular to periplasm
   Clonazepam [extracellular] <-> Clonazepam [periplasm]

135. diacetyl transport out via proton antiport, periplasmatic
   Diacetyl [cytoplasm] + proton [periplasm] -> Diacetyl [periplasm] + proton [cytoplasm]

136. Diacetyl diffusion extracellular to periplasm
   Diacetyl [extracellular] <-> Diacetyl [periplasm]

137. 2-deoxyadenosine diffusion extracellular to periplasm
   2-deoxyadenosine [extracellular] <-> 2-deoxyadenosine [periplasm]

138. deoxyadenosine transport in via proton symport reversible, periplasmatic
   2-deoxyadenosine [periplasm] + proton [periplasm] <-> 2-deoxyadenosine [cytoplasm] + proton [cytoplasm]

139. deoxycholic acid diffusion extracellular to periplasm
   deoxycholic acid [extracellular] <-> deoxycholic acid [periplasm]

140. Deoxycytidine diffusion extracellular to periplasm
   Deoxycytidine [extracellular] <-> Deoxycytidine [periplasm]

141. deoxycytidine transport in via proton symport reversible, periplasmatic
   Deoxycytidine [periplasm] + proton [periplasm] <-> Deoxycytidine [cytoplasm] + proton [cytoplasm]

142. Gemcitabine diffusion extracellular to periplasm
   Gemcitabine [extracellular] <-> Gemcitabine [periplasm]

143. Cytidine Deaminase (Gemcitabine), periplasmatic
   Gemcitabine + Water + proton -> 2,2-Difluorodeoxyuridine + Ammonium  (periplasm)

144. 2,2-Difluorodeoxyuridine diffusion extracellular to periplasm
   2,2-Difluorodeoxyuridine [extracellular] <-> 2,2-Difluorodeoxyuridine [periplasm]

145. glycochenodeoxycholate diffusion extracellular to periplasm
   glycochenodeoxycholate [extracellular] <-> glycochenodeoxycholate [periplasm]

146. Deoxyguanosine diffusion extracellular to periplasm
   Deoxyguanosine [extracellular] <-> Deoxyguanosine [periplasm]

147. deoxyguanosine transport in via proton symport, periplasmatic
   Deoxyguanosine [periplasm] + proton [periplasm] -> Deoxyguanosine [cytoplasm] + proton [cytoplasm]

148. 2,3-dihydroxicinnamic acid diffusion extracellular to periplasm
   2,3-dihydroxicinnamic acid [extracellular] <-> 2,3-dihydroxicinnamic acid [periplasm]

149. 2,3-dihydroxicinnamic acid transport in via proton symport reversible, periplasmatic
   2,3-dihydroxicinnamic acid [periplasm] + proton [periplasm] <-> 2,3-dihydroxicinnamic acid [cytoplasm] + proton [cytoplasm]

150. 3-(2,3-Dihydroxyphenyl)propanoate diffusion extracellular to periplasm
   3-(2,3-Dihydroxyphenyl)propanoate [extracellular] <-> 3-(2,3-Dihydroxyphenyl)propanoate [periplasm]

151. 3-(2,3-Dihydroxyphenyl)propanoate transport in via proton symport reversible, periplasmatic
   3-(2,3-Dihydroxyphenyl)propanoate [periplasm] + proton [periplasm] <-> 3-(2,3-Dihydroxyphenyl)propanoate [cytoplasm] + proton [cytoplasm]

152. Deoxyinosine diffusion extracellular to periplasm
   Deoxyinosine [extracellular] <-> Deoxyinosine [periplasm]

153. deoxyinosine transport in via proton symport, periplasmatic
   Deoxyinosine [periplasm] + proton [periplasm] -> Deoxyinosine [cytoplasm] + proton [cytoplasm]

154. Dimethyl sulfoxide diffusion extracellular to periplasm
   Dimethyl sulfoxide [extracellular] <-> Dimethyl sulfoxide [periplasm]

155. Dimethyl sulfide diffusion extracellular to periplasm
   Dimethyl sulfide [extracellular] <-> Dimethyl sulfide [periplasm]

156. 2-deoxy-D-ribose diffusion extracellular to periplasm
   2-deoxy-D-ribose [extracellular] <-> 2-deoxy-D-ribose [periplasm]

157. Deoxyribose transport via ABC system, periplasmatic
   ATP [cytoplasm] + 2-deoxy-D-ribose [periplasm] + Water [cytoplasm] -> ADP [cytoplasm] + 2-deoxy-D-ribose [cytoplasm] + proton [cytoplasm] + hydrogenphosphate [cytoplasm]

158. Deoxyuridine diffusion extracellular to periplasm
   Deoxyuridine [extracellular] <-> Deoxyuridine [periplasm]

159. deoxyuridine transport in via proton symport, periplasmatic
   Deoxyuridine [periplasm] + proton [periplasm] -> Deoxyuridine [cytoplasm] + proton [cytoplasm]

160. etha[c] diffusion extracellular to periplasm
   Ethanolamine [extracellular] <-> Ethanolamine [periplasm]

161. Ethanolamine transport in via proton symport, periplasmatic
   Ethanolamine [periplasm] + proton [periplasm] -> Ethanolamine [cytoplasm] + proton [cytoplasm]

162. ethanesulfonate diffusion extracellular to periplasm
   ethanesulfonate [extracellular] <-> ethanesulfonate [periplasm]

163. ethanesulfonate transport via ABC system, periplasmatic
   ATP [cytoplasm] + ethanesulfonate [periplasm] + Water [cytoplasm] -> ADP [cytoplasm] + ethanesulfonate [cytoplasm] + proton [cytoplasm] + hydrogenphosphate [cytoplasm]

164. ethanol diffusion extracellular to periplasm
   Ethanol [extracellular] <-> Ethanol [periplasm]

165. ethanol reversible transport via proton symport, periplasmatic
   Ethanol [periplasm] + proton [periplasm] <-> Ethanol [cytoplasm] + proton [cytoplasm]

166. formaldehyde diffusion extracellular to periplasm
   formaldehyde [extracellular] <-> formaldehyde [periplasm]

167. Free Diffusion, periplasmatic
   formaldehyde [periplasm] <-> formaldehyde [cytoplasm]

168. 5-Fluorocytosine diffusion extracellular to periplasm
   5-Fluorocytosine [extracellular] <-> 5-Fluorocytosine [periplasm]

169. 5-fluorocytosine transport via Faciliated Diffusion, periplasmatic
   5-Fluorocytosine [periplasm] <-> 5-Fluorocytosine [cytoplasm]

170. Fe2+ diffusion extracellular to periplasm
   Fe2+ [extracellular] <-> Fe2+ [periplasm]

171. iron (II) transport via ABC system, periplasmatic
   ATP [cytoplasm] + Fe2+ [periplasm] + Water [cytoplasm] -> ADP [cytoplasm] + Fe2+ [cytoplasm] + proton [cytoplasm] + hydrogenphosphate [cytoplasm]

172. Fe3+ diffusion extracellular to periplasm
   Fe3+ [extracellular] <-> Fe3+ [periplasm]

173. iron (III) transport via ABC system, periplasmatic, EC 3.6.3.30
   ATP [cytoplasm] + Fe3+ [periplasm] + Water [cytoplasm] -> ADP [cytoplasm] + Fe3+ [cytoplasm] + proton [cytoplasm] + hydrogenphosphate [cytoplasm]

174. iron III transport, periplasmatic
   Fe3+ [periplasm] -> Fe3+ [cytoplasm]

175. Ferrichrome diffusion extracellular to periplasm
   Ferrichrome [extracellular] <-> Ferrichrome [periplasm]

176. Ferrichrome transport via ABC module, periplasmatic, EC 3.6.3.34
   ATP [cytoplasm] + Ferrichrome [periplasm] + Water [cytoplasm] -> ADP [cytoplasm] + Ferrichrome [cytoplasm] + proton [cytoplasm] + hydrogenphosphate [cytoplasm]

177. Formate diffusion extracellular to periplasm
   Formate [extracellular] <-> Formate [periplasm]

178. formate transport in via proton symport, periplasmatic
   Formate [periplasm] + proton [periplasm] <-> Formate [cytoplasm] + proton [cytoplasm]

179. D-Fructose diffusion extracellular to periplasm
   D-Fructose [extracellular] <-> D-Fructose [periplasm]

180. D-fructose transport via PEP:Pyr PTS, periplasmatic
   D-Fructose [periplasm] + Phosphoenolpyruvate [cytoplasm] -> D-Fructose 1-phosphate [cytoplasm] + Pyruvate [cytoplasm]

181. Transport of D-Fructose via Uniport, periplasmatic
   D-Fructose [periplasm] <-> D-Fructose [cytoplasm]

182. L-Fucose 1-phosphate diffusion extracellular to periplasm
   L-Fucose 1-phosphate [extracellular] <-> L-Fucose 1-phosphate [periplasm]

183. Fucose 1-phosphate transport via phosphate antiport, periplasmatic
   L-Fucose 1-phosphate [periplasm] + 2 hydrogenphosphate [cytoplasm] <-> L-Fucose 1-phosphate [cytoplasm] + 2 hydrogenphosphate [periplasm]

184. L-fucose diffusion extracellular to periplasm
   L-fucose [extracellular] <-> L-fucose [periplasm]

185. L-fucose transport via proton symport (2 per proton), periplasmatic
   2 L-fucose [periplasm] + proton [periplasm] <-> 2 L-fucose [cytoplasm] + proton [cytoplasm]

186. Fumarate diffusion extracellular to periplasm
   Fumarate [extracellular] <-> Fumarate [periplasm]

187. Fumarate transport via proton symport (2 H), periplasmatic
   Fumarate [periplasm] + 2 proton [periplasm] -> Fumarate [cytoplasm] + 2 proton [cytoplasm]

188. Fumarate transport via diffusion, periplasmatic
   Fumarate [cytoplasm] <-> Fumarate [periplasm]

189. D-Glucose 6-phosphate diffusion extracellular to periplasm
   D-Glucose 6-phosphate [extracellular] <-> D-Glucose 6-phosphate [periplasm]

190. Glucose-6-phosphate transport via phosphate antiport, periplasmatic
   D-Glucose 6-phosphate [periplasm] + 2 hydrogenphosphate [cytoplasm] -> D-Glucose 6-phosphate [cytoplasm] + 2 hydrogenphosphate [periplasm]

191. D-Galactonate diffusion extracellular to periplasm
   D-Galactonate [extracellular] <-> D-Galactonate [periplasm]

192. D-galactonate transport via proton symport, reversible, periplasmatic
   D-Galactonate [periplasm] + proton [periplasm] <-> D-Galactonate [cytoplasm] + proton [cytoplasm]

193. D-Galactarate diffusion extracellular to periplasm
   D-Galactarate [extracellular] <-> D-Galactarate [periplasm]

194. galactarate transport in via proton symport, periplasmatic
   D-Galactarate [periplasm] + proton [periplasm] <-> D-Galactarate [cytoplasm] + proton [cytoplasm]

195. galactitol diffusion extracellular to periplasm
   galactitol [extracellular] <-> galactitol [periplasm]

196. Galactitol transport via PEP:Pyr PTS, periplasmatic
   galactitol [periplasm] + Phosphoenolpyruvate [cytoplasm] -> Galactitol 1-phosphate [cytoplasm] + Pyruvate [cytoplasm]

197. galacturonate transport in via proton symport, periplasmatic
   D-Galacturonate [cytoplasm] + proton [cytoplasm] <-> D-Galacturonate [periplasm] + proton [periplasm]

198. D-Galacturonate diffusion extracellular to periplasm
   D-Galacturonate [extracellular] <-> D-Galacturonate [periplasm]

199. D-Galactose diffusion extracellular to periplasm
   D-Galactose [extracellular] <-> D-Galactose [periplasm]

200. D-galactose transport via ABC system, periplasmatic, EC 3.6.3.17
   ATP [cytoplasm] + D-Galactose [periplasm] + Water [cytoplasm] -> ADP [cytoplasm] + D-Galactose [cytoplasm] + proton [cytoplasm] + hydrogenphosphate [cytoplasm]

201. Galactose Transport (Uniport), periplasmatic
   D-Galactose [periplasm] <-> D-Galactose [cytoplasm]

202. D-Galactose Transport via Proton Symport, periplasmatic
   D-Galactose [periplasm] + 2 proton [periplasm] -> D-Galactose [cytoplasm] + 2 proton [cytoplasm]

203. D-Glucosamine diffusion extracellular to periplasm
   D-Glucosamine [extracellular] <-> D-Glucosamine [periplasm]

204. D-glucosamine transport via PEP:Pyr PTS, periplasmatic
   D-Glucosamine [periplasm] + Phosphoenolpyruvate [cytoplasm] -> D-Glucosamine 6-phosphate [cytoplasm] + Pyruvate [cytoplasm]

205. Glycocholate diffusion extracellular to periplasm
   glycocholate [extracellular] <-> glycocholate [periplasm]

206. D-gluconate diffusion extracellular to periplasm
   D-gluconate [extracellular] <-> D-gluconate [periplasm]

207. D-gluconate transport via proton symport, reversible, periplasmatic
   D-gluconate [periplasm] + proton [periplasm] <-> D-gluconate [cytoplasm] + proton [cytoplasm]

208. D-glucarate(2-) diffusion extracellular to periplasm
   D-glucarate(2-) [extracellular] <-> D-glucarate(2-) [periplasm]

209. glucarate transport in via proton symport, periplasmatic
   D-glucarate(2-) [periplasm] + proton [periplasm] <-> D-glucarate(2-) [cytoplasm] + proton [cytoplasm]

210. D-glucuronate diffusion extracellular to periplasm
   D-glucuronate [extracellular] <-> D-glucuronate [periplasm]

211. glucuronate transport in via proton symport, periplasmatic
   D-glucuronate [periplasm] + proton [periplasm] <-> D-glucuronate [cytoplasm] + proton [cytoplasm]

212. D-glucose diffusion extracellular to periplasm
   D-glucose [extracellular] <-> D-glucose [periplasm]

213. D-glucose transport via ABC system, periplasmatic, EC 3.6.3.17
   ATP [cytoplasm] + D-glucose [periplasm] + Water [cytoplasm] -> ADP [cytoplasm] + D-glucose [cytoplasm] + proton [cytoplasm] + hydrogenphosphate [cytoplasm]

214. D-glucose transport via PEP:Pyr PTS, periplasmatic
   D-glucose [periplasm] + Phosphoenolpyruvate [cytoplasm] -> D-Glucose 6-phosphate [cytoplasm] + Pyruvate [cytoplasm]

215. D-glucose transport in via proton symport, periplasmatic
   D-glucose [periplasm] + proton [periplasm] -> D-glucose [cytoplasm] + proton [cytoplasm]

216. L-glutamine diffusion extracellular to periplasm
   L-glutamine [extracellular] <-> L-glutamine [periplasm]

217. L-glutamine transport via ABC system, periplasmatic, EC 3.6.3.21
   ATP [cytoplasm] + L-glutamine [periplasm] + Water [cytoplasm] -> ADP [cytoplasm] + L-glutamine [cytoplasm] + proton [cytoplasm] + hydrogenphosphate [cytoplasm]

218. L-glutamate diffusion extracellular to periplasm
   L-glutamate [extracellular] <-> L-glutamate [periplasm]

219. L-glutamate transport via ABC system, periplasmatic, EC 3.6.3.21
   ATP [cytoplasm] + L-glutamate [periplasm] + Water [cytoplasm] -> ADP [cytoplasm] + L-glutamate [cytoplasm] + proton [cytoplasm] + hydrogenphosphate [cytoplasm]

220. L-glutamate transport via proton symport, reversible, periplasmatic
   L-glutamate [periplasm] + proton [periplasm] <-> L-glutamate [cytoplasm] + proton [cytoplasm]

221. Major Facilitator (Mfs) Tcdb:2.A.18.6.3, periplasmatic
   L-glutamate [periplasm] + Sodium [periplasm] -> L-glutamate [cytoplasm] + Sodium [cytoplasm]

222. Glycyl-L-asparagine diffusion extracellular to periplasm
   Glycyl-L-asparagine [extracellular] <-> Glycyl-L-asparagine [periplasm]

223. Glycyl-L-asparagine transport via ABC system, periplasmatic
   ATP [cytoplasm] + Glycyl-L-asparagine [periplasm] + Water [cytoplasm] -> ADP [cytoplasm] + Glycyl-L-asparagine [cytoplasm] + proton [cytoplasm] + hydrogenphosphate [cytoplasm]

224. Glycyl-L-aspartate diffusion extracellular to periplasm
   Glycyl-L-aspartate [extracellular] <-> Glycyl-L-aspartate [periplasm]

225. Glycyl-L-aspartate transport via ABC system, periplasmatic
   ATP [cytoplasm] + Glycyl-L-aspartate [periplasm] + Water [cytoplasm] -> ADP [cytoplasm] + Glycyl-L-aspartate [cytoplasm] + proton [cytoplasm] + hydrogenphosphate [cytoplasm]

226. glycine betaine diffusion extracellular to periplasm
   glycine betaine [extracellular] <-> glycine betaine [periplasm]

227. Glycine betaine transport via ABC system, periplasmatic
   ATP [cytoplasm] + glycine betaine [periplasm] + Water [cytoplasm] -> ADP [cytoplasm] + glycine betaine [cytoplasm] + proton [cytoplasm] + hydrogenphosphate [cytoplasm]

228. Glycine betaine transport via proton symport, reversible, periplasmatic
   glycine betaine [periplasm] + proton [periplasm] <-> glycine betaine [cytoplasm] + proton [cytoplasm]

229. Glycerol 3-phosphate diffusion extracellular to periplasm
   Glycerol 3-phosphate [extracellular] <-> Glycerol 3-phosphate [periplasm]

230. sn-Glycerol 3-phosphate transport via ABC system, periplasmatic, EC 3.6.3.20
   ATP [cytoplasm] + Glycerol 3-phosphate [periplasm] + Water [cytoplasm] -> ADP [cytoplasm] + Glycerol 3-phosphate [cytoplasm] + proton [cytoplasm] + hydrogenphosphate [cytoplasm]

231. glycerol-3-phosphate transport in via proton symport irreversible, periplasmatic
   Glycerol 3-phosphate [periplasm] + proton [periplasm] -> Glycerol 3-phosphate [cytoplasm] + proton [cytoplasm]

232. Gly-Cys diffusion extracellular to periplasm
   Gly-Cys [extracellular] <-> Gly-Cys [periplasm]

233. Gly-Cys ABC transporter, periplasmatic
   ATP [cytoplasm] + Gly-Cys [periplasm] + Water [cytoplasm] -> ADP [cytoplasm] + Gly-Cys [cytoplasm] + proton [cytoplasm] + hydrogenphosphate [cytoplasm]

234. Glycerol diffusion extracellular to periplasm
   Glycerol [extracellular] <-> Glycerol [periplasm]

235. Glycerol Transport via Channel, periplasmatic
   Glycerol [cytoplasm] <-> Glycerol [periplasm]

236. Glycyl-L-glutamine diffusion extracellular to periplasm
   Glycyl-L-glutamine [extracellular] <-> Glycyl-L-glutamine [periplasm]

237. Glycyl-L-glutamine transport via ABC system, periplasmatic
   ATP [cytoplasm] + Glycyl-L-glutamine [periplasm] + Water [cytoplasm] -> ADP [cytoplasm] + Glycyl-L-glutamine [cytoplasm] + proton [cytoplasm] + hydrogenphosphate [cytoplasm]

238. Glycyl-L-glutamate diffusion extracellular to periplasm
   Glycyl-L-glutamate [extracellular] <-> Glycyl-L-glutamate [periplasm]

239. Glycyl-L-glutamate transport via ABC system, periplasmatic
   ATP [cytoplasm] + Glycyl-L-glutamate [periplasm] + Water [cytoplasm] -> ADP [cytoplasm] + Glycyl-L-glutamate [cytoplasm] + proton [cytoplasm] + hydrogenphosphate [cytoplasm]

240. Glycylleucine diffusion extracellular to periplasm
   Glycylleucine [extracellular] <-> Glycylleucine [periplasm]

241. Transport of Glycylleucine by the Apical Pept1 Amino Acid Transporters, periplasmatic
   Glycylleucine [periplasm] + proton [periplasm] -> Glycylleucine [cytoplasm] + proton [cytoplasm]

242. Glycyl-L-methionine diffusion extracellular to periplasm
   Glycyl-L-methionine [extracellular] <-> Glycyl-L-methionine [periplasm]

243. Glycyl-L-methionine transport via ABC system, periplasmatic
   ATP [cytoplasm] + Glycyl-L-methionine [periplasm] + Water [cytoplasm] -> ADP [cytoplasm] + Glycyl-L-methionine [cytoplasm] + proton [cytoplasm] + hydrogenphosphate [cytoplasm]

244. Glycylphenylalanine diffusion extracellular to periplasm
   Glycylphenylalanine [extracellular] <-> Glycylphenylalanine [periplasm]

245. Glycyl-L-phenylalanine transport via ABC system, periplasmatic
   ATP [cytoplasm] + Glycylphenylalanine [periplasm] + Water [cytoplasm] -> ADP [cytoplasm] + Glycylphenylalanine [cytoplasm] + proton [cytoplasm] + hydrogenphosphate [cytoplasm]

Subsystem: Transport, periplasmatic